A KEGG organism pathway
Organism: Mycobacterium marinum E11 (Prokaryotes > Bacteria > Actinomycetota > Mycobacterium)
Genes are placed on KEGG's reference pathway by orthology. The organism may not use every step.

Reaction sequence 1
Step 1: Cob(II)yrinate a,c diamide => Adenosyl cobyrinate a,c diamide. 2 ATP + 2 Cob(II)yrinate a,c diamide + [Reduced NADPH---hemoprotein reductase] <=> 2 Triphosphate + 2 Adenosyl cobyrinate a,c diamide + [Oxidized NADPH---hemoprotein reductase] (R12184, EC 2.5.1.17). Catalysed by cob(I)alamin adenosyltransferase: MMARE11_38940; cob(I)alamin adenosyltransferase: cobO (MMARE11_18120).
Step 2: Adenosyl cobyrinate a,c diamide => Adenosyl cobyrinate hexaamide. Adenosyl cobyrinate a,c diamide + 4 L-Glutamine + 4 ATP + 4 H2O <=> Adenosyl cobyrinate hexaamide + 4 L-Glutamate + 4 Orthophosphate + 4 ADP (R05225, EC 6.3.5.10). Catalysed by adenosylcobyric acid synthase: cobQ1 (MMARE11_37230).
Step 3: Adenosyl cobyrinate hexaamide => Adenosyl cobinamide. ATP + Adenosyl cobyrinate hexaamide + (R)-1-Aminopropan-2-ol <=> ADP + Orthophosphate + Adenosyl cobinamide (R07302, EC 6.3.1.10). Catalysed by adenosylcobinamide-phosphate synthase: cobD (MMARE11_32130).
Step 4: Adenosyl cobinamide => Adenosyl cobinamide phosphate. Adenosyl cobinamide + ATP <=> Adenosyl cobinamide phosphate + ADP (R05221, EC 2.7.1.156). Catalysed by adenosylcobinamide kinase / adenosylcobinamide-phosphate guanylyltransferase: cobU (MMARE11_31530). Alternatively: Adenosyl cobinamide + GTP <=> Adenosyl cobinamide phosphate + GDP (R06558, EC 2.7.1.156). Catalysed by adenosylcobinamide kinase / adenosylcobinamide-phosphate guanylyltransferase: cobU.
* Alternative to steps 3-4: Adenosyl cobyrinate hexaamide => Adenosyl cobinamide phosphate. Adenosyl cobyrinate hexaamide + D-1-Aminopropan-2-ol O-phosphate + ATP <=> Adenosyl cobinamide phosphate + ADP + Orthophosphate (R06529, EC 6.3.1.10). Catalysed by adenosylcobinamide-phosphate synthase: cobD.
Step 5: Adenosyl cobinamide phosphate => Adenosine-GDP-cobinamide. Adenosyl cobinamide phosphate + GTP <=> Adenosine-GDP-cobinamide + Diphosphate (R05222, EC 2.7.7.62). Catalysed by adenosylcobinamide kinase / adenosylcobinamide-phosphate guanylyltransferase: cobU.
Step 6: New starting compound: Dimethylbenzimidazole => N1-(5-Phospho-alpha-D-ribosyl)-5,6-dimethylbenzimidazole. Nicotinate D-ribonucleotide + Dimethylbenzimidazole <=> Nicotinate + N1-(5-Phospho-alpha-D-ribosyl)-5,6-dimethylbenzimidazole + H+ (R04148, EC 2.4.2.21). Catalysed by nicotinate-nucleotide--dimethylbenzimidazole phosphoribosyltransferase: cobT (MMARE11_31540).
Step 7: N1-(5-Phospho-alpha-D-ribosyl)-5,6-dimethylbenzimidazole => alpha-Ribazole. N1-(5-Phospho-alpha-D-ribosyl)-5,6-dimethylbenzimidazole + H2O <=> alpha-Ribazole + Orthophosphate (R04594, EC 3.1.3.73). Catalysed by ribonuclease H / adenosylcobalamin/alpha-ribazole phosphatase: MMARE11_32060.
Step 8: Adenosine-GDP-cobinamide + alpha-Ribazole => Cobamide coenzyme. Cobamide coenzyme + GMP <=> Adenosine-GDP-cobinamide + alpha-Ribazole (R05223, EC 2.7.8.26). Catalysed by adenosylcobinamide-GDP ribazoletransferase: cobS (MMARE11_31550).

Reaction sequence 2
Step 1: L-Glutamyl-tRNA(Glu) => (S)-4-Amino-5-oxopentanoate. L-Glutamyl-tRNA(Glu) + NADPH + H+ <=> (S)-4-Amino-5-oxopentanoate + tRNA(Glu) + NADP+ (R04109, EC 1.2.1.70). Catalysed by glutamyl-tRNA reductase: hemA (MMARE11_07920).
Step 2: (S)-4-Amino-5-oxopentanoate => 5-Aminolevulinate. 5-Aminolevulinate <=> (S)-4-Amino-5-oxopentanoate (R02272, EC 5.4.3.8). Catalysed by glutamate-1-semialdehyde 2,1-aminomutase: hemL (MMARE11_08200).
Step 3: 5-Aminolevulinate => Porphobilinogen. 2 5-Aminolevulinate <=> Porphobilinogen + 2 H2O (R00036, EC 4.2.1.24). Catalysed by porphobilinogen synthase: hemB (MMARE11_07950).
Step 4: Porphobilinogen => Hydroxymethylbilane. 4 Porphobilinogen + H2O <=> Hydroxymethylbilane + 4 Ammonia (R00084, EC 2.5.1.61). Catalysed by hydroxymethylbilane synthase: hemC (MMARE11_07930).
Step 5: Hydroxymethylbilane => Uroporphyrinogen III. Hydroxymethylbilane <=> Uroporphyrinogen III + H2O (R03165, EC 4.2.1.75). Catalysed by uroporphyrinogen-III synthase: MMARE11_04770; uroporphyrinogen III methyltransferase / synthase: hemD (MMARE11_07940).
Step 6: Uroporphyrinogen III => Coproporphyrinogen III. Uroporphyrinogen III <=> Coproporphyrinogen III + 4 CO2 (R03197, EC 4.1.1.37). Catalysed by uroporphyrinogen decarboxylase: hemE (MMARE11_19620).
Step 7: Coproporphyrinogen III => Coproporphyrin III. Coproporphyrinogen III + 3 Oxygen <=> Coproporphyrin III + 3 Hydrogen peroxide (R04178, EC 1.3.3.15). Catalysed by protoporphyrinogen/coproporphyrinogen III oxidase: hemY (MMARE11_19630).
Step 8: Coproporphyrin III => Fe-coproporphyrin III. Fe-coproporphyrin III + 2 H+ <=> Coproporphyrin III + Fe2+ (R11329, EC 4.99.1.9). Catalysed by protoporphyrin/coproporphyrin ferrochelatase: hemZ (MMARE11_22130).
Step 9: Fe-coproporphyrin III => Heme. Fe-coproporphyrin III + 2 Hydrogen peroxide <=> Heme + 2 CO2 + 4 H2O (R11522, EC 1.3.98.5). Catalysed by hydrogen peroxide-dependent heme synthase: MMARE11_19640.

Reaction sequence 3
Step 1: L-Glutamyl-tRNA(Glu) => (S)-4-Amino-5-oxopentanoate. Reaction R04109 (hemA), as in step 1 of reaction sequence 2.
Step 2: (S)-4-Amino-5-oxopentanoate => 5-Aminolevulinate. Reaction R02272 (hemL), as in step 2 of reaction sequence 2.
Step 3: 5-Aminolevulinate => Porphobilinogen. Reaction R00036 (hemB), as in step 3 of reaction sequence 2.
Step 4: Porphobilinogen => Hydroxymethylbilane. Reaction R00084 (hemC), as in step 4 of reaction sequence 2.
Step 5: Hydroxymethylbilane => Uroporphyrinogen III. Reaction R03165 (MMARE11_04770, hemD), as in step 5 of reaction sequence 2.
Step 6: Uroporphyrinogen III => Precorrin 2. 2 S-Adenosyl-L-methionine + Uroporphyrinogen III <=> 2 S-Adenosyl-L-homocysteine + Precorrin 2 (R03194, EC 2.1.1.107). Catalysed by uroporphyrin-III C-methyltransferase / precorrin-2 dehydrogenase / sirohydrochlorin ferrochelatase: cysG (MMARE11_18140); uroporphyrinogen III methyltransferase / synthase: hemD.
Step 7: Precorrin 2 => Sirohydrochlorin. Precorrin 2 + NAD+ <=> Sirohydrochlorin + NADH + H+ (R03947, EC 1.3.1.76). Catalysed by uroporphyrin-III C-methyltransferase / precorrin-2 dehydrogenase / sirohydrochlorin ferrochelatase: cysG.
Step 8: Sirohydrochlorin => Siroheme. Siroheme + 2 H+ <=> Fe2+ + Sirohydrochlorin (R02864, EC 4.99.1.4). Catalysed by uroporphyrin-III C-methyltransferase / precorrin-2 dehydrogenase / sirohydrochlorin ferrochelatase: cysG.

Reaction sequence 4
Step 1: Uroporphyrinogen III => Precorrin 2. Reaction R03194 (cysG, hemD), as in step 6 of reaction sequence 3.
Step 2: Precorrin 2 => Precorrin 3A. S-Adenosyl-L-methionine + Precorrin 2 <=> S-Adenosyl-L-homocysteine + Precorrin 3A + H+ (R03948, EC 2.1.1.130). Catalysed by precorrin-2 C20-methyltransferase / precorrin-3B C17-methyltransferase: cobI (MMARE11_29690).
Step 3: Precorrin 3A => Precorrin 3B. Precorrin 3A + Oxygen + NADH + H+ <=> Precorrin 3B + NAD+ + H2O (R05217, EC 1.14.13.83). Catalysed by precorrin-3B synthase: MMARE11_29670.
Step 4: Precorrin 3B => Precorrin 4. S-Adenosyl-L-methionine + Precorrin 3B <=> S-Adenosyl-L-homocysteine + Precorrin 4 (R05180, EC 2.1.1.131). Catalysed by precorrin-2 C20-methyltransferase / precorrin-3B C17-methyltransferase: cobI.
Step 5: Precorrin 4 => Precorrin 5. S-Adenosyl-L-methionine + Precorrin 4 <=> S-Adenosyl-L-homocysteine + Precorrin 5 (R05181, EC 2.1.1.133). Catalysed by precorrin-4/cobalt-precorrin-4 C11-methyltransferase: cobM (MMARE11_29760).
Step 6: Precorrin 5 => Precorrin 6X. Precorrin 6X + Acetate + S-Adenosyl-L-homocysteine <=> Precorrin 5 + S-Adenosyl-L-methionine + H2O (R05219, EC 2.1.1.152). Catalysed by precorrin-6A synthase: MMARE11_43760.
Step 7: Precorrin 6X => Precorrin 6Y. Precorrin 6Y + NADP+ <=> Precorrin 6X + NADPH + H+ (R05150, EC 1.3.1.54). Catalysed by precorrin-6A/cobalt-precorrin-6A reductase: cobK (MMARE11_29750).
Step 8: Precorrin 6Y => Precorrin 8X. 2 S-Adenosyl-L-methionine + Precorrin 6Y <=> 2 S-Adenosyl-L-homocysteine + Precorrin 8X + CO2 (R05149, EC 2.1.1.132). Catalysed by precorrin-6B C5,15-methyltransferase / cobalt-precorrin-6B C5,C15-methyltransferase: cobL (MMARE11_29770).
Step 9: Precorrin 8X <=> Hydrogenobyrinate (R05177, EC 5.4.99.61). Catalysed by precorrin-8X/cobalt-precorrin-8 methylmutase: cobH (MMARE11_29680).
Step 10: Hydrogenobyrinate => Hydrogenobyrinate a,c diamide. Hydrogenobyrinate + 2 L-Glutamine + 2 ATP + 2 H2O <=> Hydrogenobyrinate a,c diamide + 2 Orthophosphate + 2 L-Glutamate + 2 ADP (R05224, EC 6.3.5.9). Catalysed by cobyrinic acid a,c-diamide synthase: cobB (MMARE11_18130).
Step 11: Hydrogenobyrinate a,c diamide => Cob(II)yrinate a,c diamide. Hydrogenobyrinate a,c diamide + Cobalt ion + ATP + H2O <=> Cob(II)yrinate a,c diamide + Orthophosphate + ADP + H+ (R05227, EC 6.6.1.2). Catalysed by cobaltochelatase CobN: cobN (MMARE11_29600).

Reaction sequence 5 (genes listed for only part of it)
Step 1: L-Glutamate => L-Glutamyl-tRNA(Glu). tRNA(Glu) + L-Glutamate + ATP <=> L-Glutamyl-tRNA(Glu) + Diphosphate + AMP (R05578, EC 6.1.1.17). Catalysed by glutamyl-tRNA synthetase: gltS (MMARE11_16380).
Step 2: L-Glutamyl-tRNA(Glu) => (S)-4-Amino-5-oxopentanoate. Reaction R04109 (hemA), as in step 1 of reaction sequence 2.
Step 3: (S)-4-Amino-5-oxopentanoate => 5-Aminolevulinate. Reaction R02272 (hemL), as in step 2 of reaction sequence 2.
Step 4: 5-Aminolevulinate => Porphobilinogen. Reaction R00036 (hemB), as in step 3 of reaction sequence 2.
Step 5: Porphobilinogen => Hydroxymethylbilane. Reaction R00084 (hemC), as in step 4 of reaction sequence 2.
Step 6: Hydroxymethylbilane => Uroporphyrinogen III. Reaction R03165 (MMARE11_04770, hemD), as in step 5 of reaction sequence 2.
Step 7: Uroporphyrinogen III => Coproporphyrinogen III. Reaction R03197 (hemE), as in step 6 of reaction sequence 2.
Step 8: Coproporphyrinogen III => Protoporphyrinogen IX. Reaction R03220 or R06895. No gene is listed for this step.
Step 9: Protoporphyrinogen IX => Protoporphyrin. Protoporphyrinogen IX + 3 Oxygen <=> Protoporphyrin + 3 Hydrogen peroxide (R03222, EC 1.3.3.4). Catalysed by protoporphyrinogen/coproporphyrinogen III oxidase: hemY.
Step 10: Protoporphyrin => Heme. Protoporphyrin + Fe2+ <=> Heme + 2 H+ (R00310, EC 4.98.1.1). Catalysed by protoporphyrin/coproporphyrin ferrochelatase: hemZ.

Further reactions
* Cobalt-sirohydrochlorin => Cobalt-factor III. Cobalt-sirohydrochlorin + S-Adenosyl-L-methionine <=> Cobalt-factor III + S-Adenosyl-L-homocysteine (R05808, EC 2.1.1.151). Catalysed by precorrin-2 C20-methyltransferase / precorrin-3B C17-methyltransferase: cobI.
* Cobalt-precorrin 4 => Cobalt-precorrin 5A. Cobalt-precorrin 4 + S-Adenosyl-L-methionine <=> Cobalt-precorrin 5A + S-Adenosyl-L-homocysteine (R05810, EC 2.1.1.271). Catalysed by precorrin-4/cobalt-precorrin-4 C11-methyltransferase: cobM.
* Cobalt-precorrin 6 => Cobalt-dihydro-precorrin 6. Cobalt-precorrin 6 + NADH + H+ <=> Cobalt-dihydro-precorrin 6 + NAD+ (R05812, EC 1.3.1.106). Catalysed by precorrin-6A/cobalt-precorrin-6A reductase: cobK.
* Cobalt-dihydro-precorrin 6 => Cobalt-precorrin 7. Cobalt-dihydro-precorrin 6 + S-Adenosyl-L-methionine <=> Cobalt-precorrin 7 + S-Adenosyl-L-homocysteine + CO2 (R07774, EC 2.1.1.196). Catalysed by precorrin-6B C5,15-methyltransferase / cobalt-precorrin-6B C5,C15-methyltransferase: cobL.
* Cobalt-precorrin 7 => Cobalt-precorrin 8. Cobalt-precorrin 7 + S-Adenosyl-L-methionine <=> Cobalt-precorrin 8 + S-Adenosyl-L-homocysteine (R07775, EC 2.1.1.289). Catalysed by precorrin-6B C5,15-methyltransferase / cobalt-precorrin-6B C5,C15-methyltransferase: cobL.
* Cobalt-precorrin 8 <=> Cobyrinate (R05814, EC 5.4.99.60). Catalysed by precorrin-8X/cobalt-precorrin-8 methylmutase: cobH.
* Cobyrinate => Cob(II)yrinate a,c diamide. Cobyrinate + 2 L-Glutamine + 2 ATP + 2 H2O <=> Cob(II)yrinate a,c diamide + 2 L-Glutamate + 2 ADP + 2 Orthophosphate (R05815, EC 6.3.5.11). Catalysed by cobyrinic acid a,c-diamide synthase: cobB.
* Cob(I)yrinate a,c diamide => Adenosyl cobyrinate a,c diamide. Cob(I)yrinate a,c diamide + ATP <=> Adenosyl cobyrinate a,c diamide + Triphosphate (R05220, EC 2.5.1.17). Catalysed by cob(I)alamin adenosyltransferase: MMARE11_38940; cob(I)alamin adenosyltransferase: cobO.
* Uroporphyrinogen I => Coproporphyrinogen I. Uroporphyrinogen I <=> Coproporphyrinogen I + 4 CO2 (R04972, EC 4.1.1.37). Catalysed by uroporphyrinogen decarboxylase: hemE.
* Protoporphyrin => Magnesium protoporphyrin. ATP + Protoporphyrin + Magnesium cation + H2O <=> ADP + Orthophosphate + Magnesium protoporphyrin + 2 H+ (R03877, EC 6.6.1.1). Catalysed by magnesium chelatase subunit D: MMARE11_18110; magnesium chelatase subunit I: MMARE11_43540.
* Fe2+ => Fe3+. Oxygen + 4 Fe2+ + 4 H+ <=> 4 Fe3+ + 2 H2O (R00078, EC 1.16.3.1). Catalysed by bacterioferritin: bfrA (MMARE11_26820); bacterioferritin B: bfrB (MMARE11_52140); multicopper oxidase: MMARE11_45990.
* Biliverdin => Bilirubin. Bilirubin + Oxidised coenzyme F420-(gamma-Glu)n <=> Biliverdin + Reduced coenzyme F420-(gamma-Glu)n (R12481, EC 1.3.98.-). Catalysed by F420H(2)-dependent biliverdin reductase: MMARE11_29790.
* Heme => Heme O. Heme + H2O + trans,trans-Farnesyl diphosphate <=> Heme O + Diphosphate (R07411, EC 2.5.1.141). Catalysed by heme o synthase: ctaB (MMARE11_21770).
* Heme O => Heme A. Heme O + H2O + 2 Acceptor <=> Heme A + 2 Reduced acceptor (R07412, EC 1.17.99.9). Catalysed by heme a synthase: MMARE11_21830.
* Cob(I)alamin => Cobamide coenzyme. ATP + Cob(I)alamin <=> Triphosphate + Cobamide coenzyme (R01492, EC 2.5.1.17). Catalysed by cob(I)alamin adenosyltransferase: MMARE11_38940; cob(I)alamin adenosyltransferase: cobO.
* Cobinamide => Adenosyl cobinamide. ATP + Cobinamide <=> Triphosphate + Adenosyl cobinamide (R07268, EC 2.5.1.17). Catalysed by cob(I)alamin adenosyltransferase: MMARE11_38940; cob(I)alamin adenosyltransferase: cobO.

Compounds on the reference map, across all species
L-Glutamate; Heme; Glycine; L-Threonine; Cobamide coenzyme; 5-Aminolevulinate; Bilirubin; Biliverdin; Cytochrome c; Cob(II)alamin; Siroheme; Cob(I)alamin; Porphobilinogen; Aquacob(III)alamin; Hydroxymethylbilane; Uroporphyrinogen III; Protoporphyrinogen IX; Hemoglobin; Chlorophyllide; Protoporphyrin; Precorrin 2; Uroporphyrin III; 4,5-Dioxopentanoate; Cyanocobalamin; Protochlorophyllide; L-Glutamyl-tRNA(Glu); Transferrin[Fe(II)]2; Dimethylbenzimidazole; Transferrin[Fe(III)]2; (R)-1-Aminopropan-2-ol; Coproporphyrinogen III; Aminoimidazole ribotide; Magnesium protoporphyrin; (S)-4-Amino-5-oxopentanoate; D-1-Aminopropan-2-ol O-phosphate; Magnesium protoporphyrin monomethyl ester; N1-(5-Phospho-alpha-D-ribosyl)-5,6-dimethylbenzimidazole; Chlorophyll a; Chlorophyll b; Uroporphyrinogen I; Uroporphyrin I; Coproporphyrinogen I; Coproporphyrin I; Coproporphyrin III; Precorrin 3A; Cobyrinate; Cobinamide; alpha-Ribazole; Coenzyme F430; Sirohydrochlorin; Apoferritin; Apotransferrin; Oxyhemoglobin; Myoglobin; Cytochrome a; Catalase; Peroxidase; (3Z)-Phycocyanobilin; Bilirubin beta-diglucuronide; L-Urobilinogen; I-Urobilinogen; D-Urobilinogen; L-Urobilin; Urobilin; D-Urobilin; Pheophytin a; Bacteriopheophytin; (3Z)-Phycoerythrobilin; (3Z)-Phytochromobilin; Precorrin 6Y; Precorrin 6X; Hydrogenobyrinate; Precorrin 3B; Precorrin 4; Precorrin 8X; Precorrin 5; Hydrogenobyrinate a,c diamide; Cob(II)yrinate a,c diamide; Cob(I)yrinate a,c diamide; Adenosyl cobyrinate a,c diamide; Adenosyl cobyrinate hexaamide; Adenosyl cobinamide; Adenosyl cobinamide phosphate; Adenosine-GDP-cobinamide; Bacteriochlorophyll a; Bacteriochlorophyll b; Cobalt-sirohydrochlorin; Cobalt-precorrin 4; Cobalt-precorrin 6; Cobalt-dihydro-precorrin 6; Cobalt-precorrin 8; 15,16-Dihydrobiliverdin; 13(1)-Hydroxy-magnesium-protoporphyrin IX 13-monomethyl ester; 13(1)-Oxo-magnesium-protoporphyrin IX 13-monomethyl ester; Divinylprotochlorophyllide; Divinyl chlorophyllide a; Divinylchlorophyll a; Zn-Bacteriochlorophyll a; L-Threonine O-3-phosphate; Fe2+; Fe3+; Heme A; Heme O; Cobalt-precorrin 5A; Cobalt-precorrin 5B; Cobalt-precorrin 7; 7(1)-Hydroxychlorophyllide a; Chlorophyllide b; Cobalt-factor III; Pheophorbide a; Red chlorophyll catabolite; Pyropheophorbide a; Primary fluorescent chlorophyll catabolite; 7(1)-Hydroxychlorophyll a; 3-Vinylbacteriochlorophyllide a; 3-Hydroxyethylbacteriochlorophyllide a; 3-Hydroxyethylchlorophyllide a; Bacteriochlorophyllide a; Bacteriochlorophyllide b; 8-Ethyl-12-methyl-3-vinylbacteriochlorophyllide d; Bacteriochlorophyllide d; Bacteriochlorophyllide c; Bacteriochlorophyll d; Bacteriochlorophyll c; Ferritin; 5-Oxo-delta-bilirubin; Geranylgeranyl bacteriochlorophyllide a; Fe-coproporphyrin III; 8,12-Diethyl-3-vinylbacteriochlorophyllide d; 12-Ethyl-8-propyl-3-vinylbacteriochlorophyllide d; 12-Ethyl-8-isobutyl-3-vinylbacteriochlorophyllide d; 8-Ethyl-12-methylbacteriochlorophyllide d; 8,12-Diethylbacteriochlorophyllide d; 12-Ethyl-8-propylbacteriochlorophyllide d; 12-Ethyl-8-isobutylbacteriochlorophyllide d; Geranylgeranyl bacteriochlorophyllide b; Nickel-sirohydrochlorin; Nickel-sirohydrochlorin a,c-diamide; 15,17(3)-Seco-F430-17(3)-acid; Bacteriochlorophyllide e; Biliverdin-IX-delta; Biliverdin-IX-beta; 5-Hydroxybenzimidazole; 12,18-Didecarboxysiroheme; Dihydro-heme d1; Heme d1; 5-Methoxybenzimidazole; 5-Methoxy-6-methylbenzimidazole

Name of this pathway: Porphyrin metabolism - Mycobacterium marinum E11
KEGG pathway mmae00860
Class: Metabolism > Metabolism of cofactors and vitamins

Porphyrins are a group of chemical compounds with the backbone ring structure consisting of four linked pyrrole units. Metal complexes of porphyrins, as well as those of corrinoids with the one-carbon shorter ring structure, play important biological roles. They include iron-containing heme, magnesium-containing chlorophyll, nickel-containing coenzyme F430 and cobalt-containing cobamide (such as vitamin B12 coenzyme) as shown in this map.

Modules complete in this genome
* Cobalamin biosynthesis, cobyrinate a,c-diamide => cobalamin (M00122)
* Siroheme biosynthesis, glutamyl-tRNA => siroheme (M00846)
* Heme biosynthesis, bacteria, glutamyl-tRNA => coproporphyrin III => heme (M00926)

Related pathways
* Purine metabolism; Alanine, aspartate and glutamate metabolism; Glycine, serine and threonine metabolism; Riboflavin metabolism
